One subsystem of modelKMX_Glucoseoxidase (edkerk/pcSecYeastSpecies), a genome-scale metabolic model of an organism or community that the file does not name: 21477 reactions and 269 genes (part 15 of 103).
The model file names no subsystems; reactions are grouped by the subsystem or pathway that their identifiers have in BiGG, VMH, KEGG or MetaCyc, so a group may be only a fragment of its pathway.

reaction | equation | compartment | EC | gene rule | PMID
KLMA_30545_M8_COPII_common_ERGLA_Ypt1p_Uso1p_bug1p_Bet3p_Bet5p_Trs20p_Trs23p_Trs31p_Trs33p COPII fusion | H2O [cytoplasm] + GTP [cytoplasm] + KLMA 30545 M8 COP coated [cytoplasm] => H+ [cytoplasm] + phosphate [cytoplasm] + GDP [cytoplasm] + KLMA 30545 M8[Golgi] [Golgi] | several | - | - | -
KLMA 30545 M9 ERAD misfold sec Kar2p complex | 10 H2O[endoplasmic reticulum] + 10 ATP [endoplasmic reticulum] + KLMA_30545_M9 [endoplasmic reticulum] => 10 H+[endoplasmic reticulum] + 10 phosphate [endoplasmic reticulum] + 10 ADP [endoplasmic reticulum] + KLMA_30545_M9_misf [endoplasmic reticulum] | several | - | - | -
KLMA_30545_M9_ER demanosylation_s_ERAD3A_sec_Mns1p_complex | 5 H2O[endoplasmic reticulum] + KLMA_30545_M9_misf_G1 [endoplasmic reticulum] => 5 D-mannose [endoplasmic reticulum] + KLMA_30545_M9_misf_G2 [endoplasmic reticulum] | several | - | - | -
KLMA_30545_M9_ERNG_FL_NG_Htm1p_Pdi1P complex ER demanosylation | 5 H2O[endoplasmic reticulum] + KLMA_30545_M9_misf_G2 [endoplasmic reticulum] => 5 D-mannose [endoplasmic reticulum] + KLMA_30545_M9_misf_G3 [endoplasmic reticulum] | several | - | - | -
KLMA 30545 M9 cycle accumulation sec acc kar2p complex | 100 H2O[endoplasmic reticulum] + 100 ATP [endoplasmic reticulum] + KLMA_30545_M9_misf2 [endoplasmic reticulum] => 100 H+[endoplasmic reticulum] + 100 phosphate [endoplasmic reticulum] + 100 ADP [endoplasmic reticulum] + KLMA_30545_M9_misfolding_acc [endoplasmic reticulum] | several | - | - | -
KLMA 30583 ERAD misfold sec Kar2p complex | 15 H2O[endoplasmic reticulum] + 15 ATP [endoplasmic reticulum] + KLMA_30583 [endoplasmic reticulum] => 15 H+[endoplasmic reticulum] + 15 phosphate [endoplasmic reticulum] + 15 ADP [endoplasmic reticulum] + KLMA_30583_misf [endoplasmic reticulum] | several | - | - | -
KLMA 30583 cycle accumulation sec acc kar2p complex | 150 H2O[endoplasmic reticulum] + 150 ATP [endoplasmic reticulum] + KLMA_30583_misf2 [endoplasmic reticulum] => 150 H+[endoplasmic reticulum] + 150 phosphate [endoplasmic reticulum] + 150 ADP [endoplasmic reticulum] + KLMA_30583_misfolding_acc [endoplasmic reticulum] | several | - | - | -
KLMA_30583_COPII_TransM_ERGL1B_sec_Sec12p_Sar1p_Sec23p_Sec24p_Bet1p_Bos1p_complex Pre budding complex forming for soluble proteins | H2O[endoplasmic reticulum] + GTP [endoplasmic reticulum] + KLMA_30583 [endoplasmic reticulum] => H+[endoplasmic reticulum] + GDP [endoplasmic reticulum] + phosphate [endoplasmic reticulum] + KLMA_30583_COP_coated [endoplasmic reticulum] | several | - | - | -
KLMA_30583_COPII_common_ERGLA_Sec12p_Sar1p_Sec23p_Sec24p_Erv29p COPII formation | KLMA_30583_COP_coated [endoplasmic reticulum] => KLMA 30583 COP coated [cytoplasm] | several | - | - | -
KLMA_30583_COPII_common_ERGLA_Ypt1p_Uso1p_bug1p_Bet3p_Bet5p_Trs20p_Trs23p_Trs31p_Trs33p COPII fusion | H2O [cytoplasm] + GTP [cytoplasm] + KLMA 30583 COP coated [cytoplasm] => H+ [cytoplasm] + phosphate [cytoplasm] + GDP [cytoplasm] + KLMA_30583[Golgi] [Golgi] | several | - | - | -
KLMA 30595 ERAD misfold sec Kar2p complex | 17 H2O[endoplasmic reticulum] + 17 ATP [endoplasmic reticulum] + KLMA_30595 [endoplasmic reticulum] => 17 H+[endoplasmic reticulum] + 17 phosphate [endoplasmic reticulum] + 17 ADP [endoplasmic reticulum] + KLMA_30595_misf [endoplasmic reticulum] | several | - | - | -
KLMA 30595 cycle accumulation sec acc kar2p complex | 170 H2O[endoplasmic reticulum] + 170 ATP [endoplasmic reticulum] + KLMA_30595_misf2 [endoplasmic reticulum] => 170 H+[endoplasmic reticulum] + 170 phosphate [endoplasmic reticulum] + 170 ADP [endoplasmic reticulum] + KLMA_30595_misfolding_acc [endoplasmic reticulum] | several | - | - | -
KLMA_30595_COPII_TransM_ERGL1B_sec_Sec12p_Sar1p_Sec23p_Sec24p_Bet1p_Bos1p_complex Pre budding complex forming for soluble proteins | H2O[endoplasmic reticulum] + GTP [endoplasmic reticulum] + KLMA_30595 [endoplasmic reticulum] => H+[endoplasmic reticulum] + GDP [endoplasmic reticulum] + phosphate [endoplasmic reticulum] + KLMA_30595_COP_coated [endoplasmic reticulum] | several | - | - | -
KLMA_30595_COPII_common_ERGLA_Sec12p_Sar1p_Sec23p_Sec24p_Erv29p COPII formation | KLMA_30595_COP_coated [endoplasmic reticulum] => KLMA 30595 COP coated [cytoplasm] | several | - | - | -
KLMA_30595_COPII_common_ERGLA_Ypt1p_Uso1p_bug1p_Bet3p_Bet5p_Trs20p_Trs23p_Trs31p_Trs33p COPII fusion | H2O [cytoplasm] + GTP [cytoplasm] + KLMA 30595 COP coated [cytoplasm] => H+ [cytoplasm] + phosphate [cytoplasm] + GDP [cytoplasm] + KLMA_30595[Golgi] [Golgi] | several | - | - | -
KLMA 30601 ERAD misfold sec Kar2p complex | 14 H2O[endoplasmic reticulum] + 14 ATP [endoplasmic reticulum] + KLMA_30601 [endoplasmic reticulum] => 14 H+[endoplasmic reticulum] + 14 phosphate [endoplasmic reticulum] + 14 ADP [endoplasmic reticulum] + KLMA_30601_misf [endoplasmic reticulum] | several | - | - | -
KLMA 30601 cycle accumulation sec acc kar2p complex | 140 H2O[endoplasmic reticulum] + 140 ATP [endoplasmic reticulum] + KLMA_30601_misf2 [endoplasmic reticulum] => 140 H+[endoplasmic reticulum] + 140 phosphate [endoplasmic reticulum] + 140 ADP [endoplasmic reticulum] + KLMA_30601_misfolding_acc [endoplasmic reticulum] | several | - | - | -
KLMA_30601_COPII_TransM_ERGL1B_sec_Sec12p_Sar1p_Sec23p_Sec24p_Bet1p_Bos1p_complex Pre budding complex forming for soluble proteins | H2O[endoplasmic reticulum] + GTP [endoplasmic reticulum] + KLMA_30601 [endoplasmic reticulum] => H+[endoplasmic reticulum] + GDP [endoplasmic reticulum] + phosphate [endoplasmic reticulum] + KLMA_30601_COP_coated [endoplasmic reticulum] | several | - | - | -
KLMA_30601_COPII_common_ERGLA_Sec12p_Sar1p_Sec23p_Sec24p_Erv29p COPII formation | KLMA_30601_COP_coated [endoplasmic reticulum] => KLMA 30601 COP coated [cytoplasm] | several | - | - | -
KLMA_30601_COPII_common_ERGLA_Ypt1p_Uso1p_bug1p_Bet3p_Bet5p_Trs20p_Trs23p_Trs31p_Trs33p COPII fusion | H2O [cytoplasm] + GTP [cytoplasm] + KLMA 30601 COP coated [cytoplasm] => H+ [cytoplasm] + phosphate [cytoplasm] + GDP [cytoplasm] + KLMA_30601[Golgi] [Golgi] | several | - | - | -
KLMA 30607 ERAD misfold sec Kar2p complex | 17 H2O[endoplasmic reticulum] + 17 ATP [endoplasmic reticulum] + KLMA_30607 [endoplasmic reticulum] => 17 H+[endoplasmic reticulum] + 17 phosphate [endoplasmic reticulum] + 17 ADP [endoplasmic reticulum] + KLMA_30607_misf [endoplasmic reticulum] | several | - | - | -
KLMA 30607 cycle accumulation sec acc kar2p complex | 170 H2O[endoplasmic reticulum] + 170 ATP [endoplasmic reticulum] + KLMA_30607_misf2 [endoplasmic reticulum] => 170 H+[endoplasmic reticulum] + 170 phosphate [endoplasmic reticulum] + 170 ADP [endoplasmic reticulum] + KLMA_30607_misfolding_acc [endoplasmic reticulum] | several | - | - | -
KLMA_30607_COPII_TransM_ERGL1B_sec_Sec12p_Sar1p_Sec23p_Sec24p_Bet1p_Bos1p_complex Pre budding complex forming for soluble proteins | H2O[endoplasmic reticulum] + GTP [endoplasmic reticulum] + KLMA_30607 [endoplasmic reticulum] => H+[endoplasmic reticulum] + GDP [endoplasmic reticulum] + phosphate [endoplasmic reticulum] + KLMA_30607_COP_coated [endoplasmic reticulum] | several | - | - | -
KLMA_30607_COPII_common_ERGLA_Sec12p_Sar1p_Sec23p_Sec24p_Erv29p COPII formation | KLMA_30607_COP_coated [endoplasmic reticulum] => KLMA 30607 COP coated [cytoplasm] | several | - | - | -
KLMA_30607_COPII_common_ERGLA_Ypt1p_Uso1p_bug1p_Bet3p_Bet5p_Trs20p_Trs23p_Trs31p_Trs33p COPII fusion | H2O [cytoplasm] + GTP [cytoplasm] + KLMA 30607 COP coated [cytoplasm] => H+ [cytoplasm] + phosphate [cytoplasm] + GDP [cytoplasm] + KLMA_30607[Golgi] [Golgi] | several | - | - | -
KLMA_30617_ERNG_FLI_NG_Cwh41p_complex ER Glycan trimming I | 2 H2O[endoplasmic reticulum] + KLMA_30617_G3M9 [endoplasmic reticulum] => 2 D-glucose[endoplasmic reticulum] + KLMA_30617_G2M9 [endoplasmic reticulum] | several | - | - | -
KLMA_30617_ERNG_FLII_NG_Rot2p_complex ER Glycan trimming II | 2 H2O[endoplasmic reticulum] + KLMA_30617_G2M9 [endoplasmic reticulum] => 2 D-glucose[endoplasmic reticulum] + KLMA_30617_G1M9 [endoplasmic reticulum] | several | - | - | -
KLMA_30617_ERNG_FLIII_NG_Rot2p_complex ER Glycan trimming III | 2 H2O[endoplasmic reticulum] + KLMA_30617_G1M9 [endoplasmic reticulum] => 2 D-glucose[endoplasmic reticulum] + KLMA_30617_M9 [endoplasmic reticulum] | several | - | - | -
KLMA_30617_ERNG_FLIV_NG_Mns1p_complex ER demanosylation I | 2 H2O[endoplasmic reticulum] + KLMA_30617_M9 [endoplasmic reticulum] => 2 D-mannose [endoplasmic reticulum] + KLMA_30617_M8 [endoplasmic reticulum] | several | - | - | -
KLMA_30617_M8_COPII_TransM_ERGL1B_sec_Sec12p_Sar1p_Sec23p_Sec24p_Bet1p_Bos1p_complex Pre budding complex forming for soluble proteins | H2O[endoplasmic reticulum] + GTP [endoplasmic reticulum] + KLMA_30617_M8 [endoplasmic reticulum] => H+[endoplasmic reticulum] + GDP [endoplasmic reticulum] + phosphate [endoplasmic reticulum] + KLMA_30617_M8_COP_coated [endoplasmic reticulum] | several | - | - | -
KLMA_30617_M8_COPII_common_ERGLA_Sec12p_Sar1p_Sec23p_Sec24p_Erv29p COPII formation | KLMA_30617_M8_COP_coated [endoplasmic reticulum] => KLMA 30617 M8 COP coated [cytoplasm] | several | - | - | -
KLMA_30617_M8_COPII_common_ERGLA_Ypt1p_Uso1p_bug1p_Bet3p_Bet5p_Trs20p_Trs23p_Trs31p_Trs33p COPII fusion | H2O [cytoplasm] + GTP [cytoplasm] + KLMA 30617 M8 COP coated [cytoplasm] => H+ [cytoplasm] + phosphate [cytoplasm] + GDP [cytoplasm] + KLMA 30617 M8[Golgi] [Golgi] | several | - | - | -
KLMA 30617 M9 ERAD misfold sec Kar2p complex | 10 H2O[endoplasmic reticulum] + 10 ATP [endoplasmic reticulum] + KLMA_30617_M9 [endoplasmic reticulum] => 10 H+[endoplasmic reticulum] + 10 phosphate [endoplasmic reticulum] + 10 ADP [endoplasmic reticulum] + KLMA_30617_M9_misf [endoplasmic reticulum] | several | - | - | -
KLMA_80337_GPI_GPI transfer using sugar and lipid dispatched from misfolded GPI protein_GPIR_complex | 6-O-2-O-alpha-D-mannosyl-(1-2)-{alpha-D-mannosyl-2-O-((2-aminoethyl)phosphoryl)-(1-2)-alpha-D-mannosyl-(1-6)-2-O-((2-aminoethyl)phosphoryl)-alpha-D-mannosyl-(1-4)-alpha-D-glucosaminyl}-O-inositol-P-ceramide C (C26) [endoplasmic reticulum] + KLMA_80337 [endoplasmic reticulum] => H2O[endoplasmic reticulum] + KLMA_80337_GPI_G6 [endoplasmic reticulum] | several | - | - | -
KLMA 80337 GPI G6 ERAD misfold sec Kar2p complex | 2 H2O[endoplasmic reticulum] + 2 ATP [endoplasmic reticulum] + KLMA_80337_GPI_G6 [endoplasmic reticulum] => 2 H+[endoplasmic reticulum] + 2 phosphate [endoplasmic reticulum] + 2 ADP [endoplasmic reticulum] + KLMA_80337_GPI_G6_misf [endoplasmic reticulum] | several | - | - | -
KLMA_80337_GPI_G6_COPII_GPI_ERGL1C_sec_Sec12p_Sar1p_Sec23p_Sec24p_Emp24p_Erp1p_Erp2p_Erv25p_Bos1p_Bet1p_complex Pre budding complex forming for GPI-anchored proteins | H2O[endoplasmic reticulum] + GTP [endoplasmic reticulum] + KLMA_80337_GPI_G6 [endoplasmic reticulum] => H+[endoplasmic reticulum] + GDP [endoplasmic reticulum] + phosphate [endoplasmic reticulum] + KLMA_80337_GPI_G6_GPI_G1_COP [endoplasmic reticulum] | several | - | - | -
KLMA_80337_GPI_G6_COPII_GPI_ERGLB_Sec13p_Sec31p_Sec16p_Sed4p_Sec5p_Sec17p COPII formation | KLMA_80337_GPI_G6_GPI_G1_COP [endoplasmic reticulum] => KLMA 80337 GPI G6 GPI G2 COP [cytoplasm] | several | - | - | -
KLMA_80337_GPI_G6_COPII_GPI_ERGLB_Ypt1p_Uso1p_bug1p_Bet3p_Bet5p_Trs20p_Trs23p_Trs31p_Trs33p COPII fusion | H2O [cytoplasm] + GTP [cytoplasm] + KLMA 80337 GPI G6 GPI G2 COP [cytoplasm] => H+ [cytoplasm] + phosphate [cytoplasm] + GDP [cytoplasm] + KLMA 80337 GPI G6[Golgi] [Golgi] | several | - | - | -
KLMA_30617_M9_ER demanosylation_s_ERAD3A_sec_Mns1p_complex | 2 H2O[endoplasmic reticulum] + KLMA_30617_M9_misf_G1 [endoplasmic reticulum] => 2 D-mannose [endoplasmic reticulum] + KLMA_30617_M9_misf_G2 [endoplasmic reticulum] | several | - | - | -
KLMA_30617_M9_ERNG_FL_NG_Htm1p_Pdi1P complex ER demanosylation | 2 H2O[endoplasmic reticulum] + KLMA_30617_M9_misf_G2 [endoplasmic reticulum] => 2 D-mannose [endoplasmic reticulum] + KLMA_30617_M9_misf_G3 [endoplasmic reticulum] | several | - | - | -
KLMA 30617 M9 cycle accumulation sec acc kar2p complex | 100 H2O[endoplasmic reticulum] + 100 ATP [endoplasmic reticulum] + KLMA_30617_M9_misf2 [endoplasmic reticulum] => 100 H+[endoplasmic reticulum] + 100 phosphate [endoplasmic reticulum] + 100 ADP [endoplasmic reticulum] + KLMA_30617_M9_misfolding_acc [endoplasmic reticulum] | several | - | - | -
KLMA 30728 ERAD misfold sec Kar2p complex | 14 H2O[endoplasmic reticulum] + 14 ATP [endoplasmic reticulum] + KLMA_30728 [endoplasmic reticulum] => 14 H+[endoplasmic reticulum] + 14 phosphate [endoplasmic reticulum] + 14 ADP [endoplasmic reticulum] + KLMA_30728_misf [endoplasmic reticulum] | several | - | - | -
KLMA 30728 cycle accumulation sec acc kar2p complex | 140 H2O[endoplasmic reticulum] + 140 ATP [endoplasmic reticulum] + KLMA_30728_misf2 [endoplasmic reticulum] => 140 H+[endoplasmic reticulum] + 140 phosphate [endoplasmic reticulum] + 140 ADP [endoplasmic reticulum] + KLMA_30728_misfolding_acc [endoplasmic reticulum] | several | - | - | -
KLMA_30728_COPII_TransM_ERGL1B_sec_Sec12p_Sar1p_Sec23p_Sec24p_Bet1p_Bos1p_complex Pre budding complex forming for soluble proteins | H2O[endoplasmic reticulum] + GTP [endoplasmic reticulum] + KLMA_30728 [endoplasmic reticulum] => H+[endoplasmic reticulum] + GDP [endoplasmic reticulum] + phosphate [endoplasmic reticulum] + KLMA_30728_COP_coated [endoplasmic reticulum] | several | - | - | -
KLMA_30728_COPII_common_ERGLA_Sec12p_Sar1p_Sec23p_Sec24p_Erv29p COPII formation | KLMA_30728_COP_coated [endoplasmic reticulum] => KLMA 30728 COP coated [cytoplasm] | several | - | - | -
KLMA_30728_COPII_common_ERGLA_Ypt1p_Uso1p_bug1p_Bet3p_Bet5p_Trs20p_Trs23p_Trs31p_Trs33p COPII fusion | H2O [cytoplasm] + GTP [cytoplasm] + KLMA 30728 COP coated [cytoplasm] => H+ [cytoplasm] + phosphate [cytoplasm] + GDP [cytoplasm] + KLMA_30728[Golgi] [Golgi] | several | - | - | -
KLMA_40003_GPI_removal of the unsaturated acyl chain at the sn-2 position of diacylglycerol to form lyso-GPI_Per1p | H2O[endoplasmic reticulum] + KLMA_40003_GPI_G2 [endoplasmic reticulum] => oleate [endoplasmic reticulum] + KLMA_40003_GPI_G3 [endoplasmic reticulum] | several | - | - | -
KLMA_40003_GPI_C26 saturated acyl chain is transferred to the sn-2 position_Gup1p | hexacosanoyl-CoA [endoplasmic reticulum] + KLMA_40003_GPI_G3 [endoplasmic reticulum] => H+[endoplasmic reticulum] + coenzyme A[endoplasmic reticulum] + KLMA_40003_GPI_G4 [endoplasmic reticulum] | several | - | - | -
KLMA_40003_GPI_the lipid moiety is further changed to ceramide consisting of PHS with a hydroxy-C26 fatty acid_Cwh43p_Gpi7p_Mcd4p_complex | ceramide-3(C26) [endoplasmic reticulum] + KLMA_40003_GPI_G4 [endoplasmic reticulum] => 1,2-diacyl-sn-glycerol[endoplasmic reticulum] + KLMA_40003_GPI_G5 [endoplasmic reticulum] | several | - | - | -
KLMA_40003_GPI_removes a PEtN on the second mannose_Ted1p | H2O[endoplasmic reticulum] + KLMA_40003_GPI_G5 [endoplasmic reticulum] => O-phosphoethanolamine [endoplasmic reticulum] + KLMA_40003_GPI_G6 [endoplasmic reticulum] | several | - | - | -
KLMA_40003_GPI_G6_OG_M1_M9_ER demanosylation_s_ERAD3A_sec_Mns1p_complex | 11 H2O[endoplasmic reticulum] + KLMA_40003_GPI_G6_OG_M1_M9_misf_G1 [endoplasmic reticulum] => 11 D-mannose [endoplasmic reticulum] + KLMA_40003_GPI_G6_OG_M1_M9_misf_G2 [endoplasmic reticulum] | several | - | - | -
KLMA_40003_GPI_G6_OG_M1_M9_ERNG_FL_NG_Htm1p_Pdi1P complex ER demanosylation | 11 H2O[endoplasmic reticulum] + KLMA_40003_GPI_G6_OG_M1_M9_misf_G2 [endoplasmic reticulum] => 11 D-mannose [endoplasmic reticulum] + KLMA_40003_GPI_G6_OG_M1_M9_misf_G3 [endoplasmic reticulum] | several | - | - | -
KLMA 40003 GPI G6 OG M1 M9 GPImisfoldII | H2O[endoplasmic reticulum] + KLMA_40003_GPI_G6_OG_M1_M9_misf_G3 [endoplasmic reticulum] => 6-O-2-O-alpha-D-mannosyl-(1-2)-{alpha-D-mannosyl-2-O-((2-aminoethyl)phosphoryl)-(1-2)-alpha-D-mannosyl-(1-6)-2-O-((2-aminoethyl)phosphoryl)-alpha-D-mannosyl-(1-4)-alpha-D-glucosaminyl}-O-inositol-P-ceramide C (C26) [endoplasmic reticulum] + KLMA_40003_GPI_G6_OG_M1_M9_misf_G4 [endoplasmic reticulum] | several | - | - | -
KLMA_50394_GPI_GPI transfer using sugar and lipid dispatched from misfolded GPI protein_GPIR_complex | 6-O-2-O-alpha-D-mannosyl-(1-2)-{alpha-D-mannosyl-2-O-((2-aminoethyl)phosphoryl)-(1-2)-alpha-D-mannosyl-(1-6)-2-O-((2-aminoethyl)phosphoryl)-alpha-D-mannosyl-(1-4)-alpha-D-glucosaminyl}-O-inositol-P-ceramide C (C26) [endoplasmic reticulum] + KLMA_50394 [endoplasmic reticulum] => H2O[endoplasmic reticulum] + KLMA_50394_GPI_G6 [endoplasmic reticulum] | several | - | - | -
KLMA_50394_GPI_G6_ERNG_NG_OSTC_complex ER N-glycosylation | Glucose(3)Mannose(9)GlucoseNAc(2)-PP-dolichol [endoplasmic reticulum] + KLMA_50394_GPI_G6 [endoplasmic reticulum] => dolichyl phosphate[endoplasmic reticulum] + KLMA_50394_GPI_G6_G3M9 [endoplasmic reticulum] | several | - | - | -
KLMA_50394_GPI_G6_ERNG_FLI_NG_Cwh41p_complex ER Glycan trimming I | H2O[endoplasmic reticulum] + KLMA_50394_GPI_G6_G3M9 [endoplasmic reticulum] => D-glucose[endoplasmic reticulum] + KLMA_50394_GPI_G6_G2M9 [endoplasmic reticulum] | several | - | - | -
KLMA_50394_GPI_G6_ERNG_FLII_NG_Rot2p_complex ER Glycan trimming II | H2O[endoplasmic reticulum] + KLMA_50394_GPI_G6_G2M9 [endoplasmic reticulum] => D-glucose[endoplasmic reticulum] + KLMA_50394_GPI_G6_G1M9 [endoplasmic reticulum] | several | - | - | -
KLMA_50394_GPI_G6_ERNG_FLIII_NG_Rot2p_complex ER Glycan trimming III | H2O[endoplasmic reticulum] + KLMA_50394_GPI_G6_G1M9 [endoplasmic reticulum] => D-glucose[endoplasmic reticulum] + KLMA_50394_GPI_G6_M9 [endoplasmic reticulum] | several | - | - | -
KLMA_50394_GPI_G6_ERNG_FLIV_NG_Mns1p_complex ER demanosylation I | H2O[endoplasmic reticulum] + KLMA_50394_GPI_G6_M9 [endoplasmic reticulum] => D-mannose [endoplasmic reticulum] + KLMA_50394_GPI_G6_M8 [endoplasmic reticulum] | several | - | - | -
KLMA_50394_GPI_G6_M8_COPII_GPI_ERGL1C_sec_Sec12p_Sar1p_Sec23p_Sec24p_Emp24p_Erp1p_Erp2p_Erv25p_Bos1p_Bet1p_complex Pre budding complex forming for GPI-anchored proteins | H2O[endoplasmic reticulum] + GTP [endoplasmic reticulum] + KLMA_50394_GPI_G6_M8 [endoplasmic reticulum] => H+[endoplasmic reticulum] + GDP [endoplasmic reticulum] + phosphate [endoplasmic reticulum] + KLMA_50394_GPI_G6_M8_GPI_G1_COP [endoplasmic reticulum] | several | - | - | -
KLMA_50394_GPI_G6_M8_COPII_GPI_ERGLB_Sec13p_Sec31p_Sec16p_Sed4p_Sec5p_Sec17p COPII formation | KLMA_50394_GPI_G6_M8_GPI_G1_COP [endoplasmic reticulum] => KLMA 50394 GPI G6 M8 GPI G2 COP [cytoplasm] | several | - | - | -
KLMA_50394_GPI_G6_M8_COPII_GPI_ERGLB_Ypt1p_Uso1p_bug1p_Bet3p_Bet5p_Trs20p_Trs23p_Trs31p_Trs33p COPII fusion | H2O [cytoplasm] + GTP [cytoplasm] + KLMA 50394 GPI G6 M8 GPI G2 COP [cytoplasm] => H+ [cytoplasm] + phosphate [cytoplasm] + GDP [cytoplasm] + KLMA 50394 GPI G6 M8[Golgi] [Golgi] | several | - | - | -
KLMA 50394 GPI G6 M9 ERAD misfold sec Kar2p complex | 4 H2O[endoplasmic reticulum] + 4 ATP [endoplasmic reticulum] + KLMA_50394_GPI_G6_M9 [endoplasmic reticulum] => 4 H+[endoplasmic reticulum] + 4 phosphate [endoplasmic reticulum] + 4 ADP [endoplasmic reticulum] + KLMA_50394_GPI_G6_M9_misf [endoplasmic reticulum] | several | - | - | -
KLMA 40003 GPI G6 OG M1 M9 cycle accumulation sec acc kar2p complex | 120 H2O[endoplasmic reticulum] + 120 ATP [endoplasmic reticulum] + KLMA_40003_GPI_G6_OG_M1_M9_misf2 [endoplasmic reticulum] => 120 H+[endoplasmic reticulum] + 120 phosphate [endoplasmic reticulum] + 120 ADP [endoplasmic reticulum] + KLMA_40003_GPI_G6_OG_M1_M9_misfolding_acc [endoplasmic reticulum] | several | - | - | -
KLMA 40006 ERAD misfold sec Kar2p complex | 13 H2O[endoplasmic reticulum] + 13 ATP [endoplasmic reticulum] + KLMA_40006 [endoplasmic reticulum] => 13 H+[endoplasmic reticulum] + 13 phosphate [endoplasmic reticulum] + 13 ADP [endoplasmic reticulum] + KLMA_40006_misf [endoplasmic reticulum] | several | - | - | -
KLMA 40006 cycle accumulation sec acc kar2p complex | 130 H2O[endoplasmic reticulum] + 130 ATP [endoplasmic reticulum] + KLMA_40006_misf2 [endoplasmic reticulum] => 130 H+[endoplasmic reticulum] + 130 phosphate [endoplasmic reticulum] + 130 ADP [endoplasmic reticulum] + KLMA_40006_misfolding_acc [endoplasmic reticulum] | several | - | - | -
KLMA_40006_COPII_TransM_ERGL1B_sec_Sec12p_Sar1p_Sec23p_Sec24p_Bet1p_Bos1p_complex Pre budding complex forming for soluble proteins | H2O[endoplasmic reticulum] + GTP [endoplasmic reticulum] + KLMA_40006 [endoplasmic reticulum] => H+[endoplasmic reticulum] + GDP [endoplasmic reticulum] + phosphate [endoplasmic reticulum] + KLMA_40006_COP_coated [endoplasmic reticulum] | several | - | - | -
KLMA_40006_COPII_common_ERGLA_Sec12p_Sar1p_Sec23p_Sec24p_Erv29p COPII formation | KLMA_40006_COP_coated [endoplasmic reticulum] => KLMA 40006 COP coated [cytoplasm] | several | - | - | -
KLMA_40006_COPII_common_ERGLA_Ypt1p_Uso1p_bug1p_Bet3p_Bet5p_Trs20p_Trs23p_Trs31p_Trs33p COPII fusion | H2O [cytoplasm] + GTP [cytoplasm] + KLMA 40006 COP coated [cytoplasm] => H+ [cytoplasm] + phosphate [cytoplasm] + GDP [cytoplasm] + KLMA_40006[Golgi] [Golgi] | several | - | - | -
KLMA_40009_ERNG_FLI_NG_Cwh41p_complex ER Glycan trimming I | 2 H2O[endoplasmic reticulum] + KLMA_40009_G3M9 [endoplasmic reticulum] => 2 D-glucose[endoplasmic reticulum] + KLMA_40009_G2M9 [endoplasmic reticulum] | several | - | - | -
KLMA_40009_ERNG_FLII_NG_Rot2p_complex ER Glycan trimming II | 2 H2O[endoplasmic reticulum] + KLMA_40009_G2M9 [endoplasmic reticulum] => 2 D-glucose[endoplasmic reticulum] + KLMA_40009_G1M9 [endoplasmic reticulum] | several | - | - | -
KLMA_40009_ERNG_FLIII_NG_Rot2p_complex ER Glycan trimming III | 2 H2O[endoplasmic reticulum] + KLMA_40009_G1M9 [endoplasmic reticulum] => 2 D-glucose[endoplasmic reticulum] + KLMA_40009_M9 [endoplasmic reticulum] | several | - | - | -
KLMA_40009_ERNG_FLIV_NG_Mns1p_complex ER demanosylation I | 2 H2O[endoplasmic reticulum] + KLMA_40009_M9 [endoplasmic reticulum] => 2 D-mannose [endoplasmic reticulum] + KLMA_40009_M8 [endoplasmic reticulum] | several | - | - | -
KLMA_40009_M8_COPII_TransM_ERGL1B_sec_Sec12p_Sar1p_Sec23p_Sec24p_Bet1p_Bos1p_complex Pre budding complex forming for soluble proteins | H2O[endoplasmic reticulum] + GTP [endoplasmic reticulum] + KLMA_40009_M8 [endoplasmic reticulum] => H+[endoplasmic reticulum] + GDP [endoplasmic reticulum] + phosphate [endoplasmic reticulum] + KLMA_40009_M8_COP_coated [endoplasmic reticulum] | several | - | - | -
KLMA_40009_M8_COPII_common_ERGLA_Sec12p_Sar1p_Sec23p_Sec24p_Erv29p COPII formation | KLMA_40009_M8_COP_coated [endoplasmic reticulum] => KLMA 40009 M8 COP coated [cytoplasm] | several | - | - | -
KLMA_40009_M8_COPII_common_ERGLA_Ypt1p_Uso1p_bug1p_Bet3p_Bet5p_Trs20p_Trs23p_Trs31p_Trs33p COPII fusion | H2O [cytoplasm] + GTP [cytoplasm] + KLMA 40009 M8 COP coated [cytoplasm] => H+ [cytoplasm] + phosphate [cytoplasm] + GDP [cytoplasm] + KLMA 40009 M8[Golgi] [Golgi] | several | - | - | -
KLMA 40009 M9 ERAD misfold sec Kar2p complex | 17 H2O[endoplasmic reticulum] + 17 ATP [endoplasmic reticulum] + KLMA_40009_M9 [endoplasmic reticulum] => 17 H+[endoplasmic reticulum] + 17 phosphate [endoplasmic reticulum] + 17 ADP [endoplasmic reticulum] + KLMA_40009_M9_misf [endoplasmic reticulum] | several | - | - | -
KLMA_40009_M9_ER demanosylation_s_ERAD3A_sec_Mns1p_complex | 2 H2O[endoplasmic reticulum] + KLMA_40009_M9_misf_G1 [endoplasmic reticulum] => 2 D-mannose [endoplasmic reticulum] + KLMA_40009_M9_misf_G2 [endoplasmic reticulum] | several | - | - | -
KLMA_40009_M9_ERNG_FL_NG_Htm1p_Pdi1P complex ER demanosylation | 2 H2O[endoplasmic reticulum] + KLMA_40009_M9_misf_G2 [endoplasmic reticulum] => 2 D-mannose [endoplasmic reticulum] + KLMA_40009_M9_misf_G3 [endoplasmic reticulum] | several | - | - | -
KLMA 40009 M9 cycle accumulation sec acc kar2p complex | 170 H2O[endoplasmic reticulum] + 170 ATP [endoplasmic reticulum] + KLMA_40009_M9_misf2 [endoplasmic reticulum] => 170 H+[endoplasmic reticulum] + 170 phosphate [endoplasmic reticulum] + 170 ADP [endoplasmic reticulum] + KLMA_40009_M9_misfolding_acc [endoplasmic reticulum] | several | - | - | -
KLMA_40019_ERNG_FLI_NG_Cwh41p_complex ER Glycan trimming I | 6 H2O[endoplasmic reticulum] + KLMA_40019_G3M9 [endoplasmic reticulum] => 6 D-glucose[endoplasmic reticulum] + KLMA_40019_G2M9 [endoplasmic reticulum] | several | - | - | -
KLMA_40019_ERNG_FLII_NG_Rot2p_complex ER Glycan trimming II | 6 H2O[endoplasmic reticulum] + KLMA_40019_G2M9 [endoplasmic reticulum] => 6 D-glucose[endoplasmic reticulum] + KLMA_40019_G1M9 [endoplasmic reticulum] | several | - | - | -
KLMA_40019_ERNG_FLIII_NG_Rot2p_complex ER Glycan trimming III | 6 H2O[endoplasmic reticulum] + KLMA_40019_G1M9 [endoplasmic reticulum] => 6 D-glucose[endoplasmic reticulum] + KLMA_40019_M9 [endoplasmic reticulum] | several | - | - | -
KLMA_40019_ERNG_FLIV_NG_Mns1p_complex ER demanosylation I | 6 H2O[endoplasmic reticulum] + KLMA_40019_M9 [endoplasmic reticulum] => 6 D-mannose [endoplasmic reticulum] + KLMA_40019_M8 [endoplasmic reticulum] | several | - | - | -
KLMA_40019_M8_COPII_TransM_ERGL1B_sec_Sec12p_Sar1p_Sec23p_Sec24p_Bet1p_Bos1p_complex Pre budding complex forming for soluble proteins | H2O[endoplasmic reticulum] + GTP [endoplasmic reticulum] + KLMA_40019_M8 [endoplasmic reticulum] => H+[endoplasmic reticulum] + GDP [endoplasmic reticulum] + phosphate [endoplasmic reticulum] + KLMA_40019_M8_COP_coated [endoplasmic reticulum] | several | - | - | -
KLMA_40019_M8_COPII_common_ERGLA_Sec12p_Sar1p_Sec23p_Sec24p_Erv29p COPII formation | KLMA_40019_M8_COP_coated [endoplasmic reticulum] => KLMA 40019 M8 COP coated [cytoplasm] | several | - | - | -
KLMA_40019_M8_COPII_common_ERGLA_Ypt1p_Uso1p_bug1p_Bet3p_Bet5p_Trs20p_Trs23p_Trs31p_Trs33p COPII fusion | H2O [cytoplasm] + GTP [cytoplasm] + KLMA 40019 M8 COP coated [cytoplasm] => H+ [cytoplasm] + phosphate [cytoplasm] + GDP [cytoplasm] + KLMA 40019 M8[Golgi] [Golgi] | several | - | - | -
KLMA 40019 M9 ERAD misfold sec Kar2p complex | 14 H2O[endoplasmic reticulum] + 14 ATP [endoplasmic reticulum] + KLMA_40019_M9 [endoplasmic reticulum] => 14 H+[endoplasmic reticulum] + 14 phosphate [endoplasmic reticulum] + 14 ADP [endoplasmic reticulum] + KLMA_40019_M9_misf [endoplasmic reticulum] | several | - | - | -
KLMA_40019_M9_ER demanosylation_s_ERAD3A_sec_Mns1p_complex | 6 H2O[endoplasmic reticulum] + KLMA_40019_M9_misf_G1 [endoplasmic reticulum] => 6 D-mannose [endoplasmic reticulum] + KLMA_40019_M9_misf_G2 [endoplasmic reticulum] | several | - | - | -
KLMA_40019_M9_ERNG_FL_NG_Htm1p_Pdi1P complex ER demanosylation | 6 H2O[endoplasmic reticulum] + KLMA_40019_M9_misf_G2 [endoplasmic reticulum] => 6 D-mannose [endoplasmic reticulum] + KLMA_40019_M9_misf_G3 [endoplasmic reticulum] | several | - | - | -
KLMA 40019 M9 cycle accumulation sec acc kar2p complex | 140 H2O[endoplasmic reticulum] + 140 ATP [endoplasmic reticulum] + KLMA_40019_M9_misf2 [endoplasmic reticulum] => 140 H+[endoplasmic reticulum] + 140 phosphate [endoplasmic reticulum] + 140 ADP [endoplasmic reticulum] + KLMA_40019_M9_misfolding_acc [endoplasmic reticulum] | several | - | - | -
KLMA_40070_GPI_removal of the unsaturated acyl chain at the sn-2 position of diacylglycerol to form lyso-GPI_Per1p | H2O[endoplasmic reticulum] + KLMA_40070_GPI_G2 [endoplasmic reticulum] => oleate [endoplasmic reticulum] + KLMA_40070_GPI_G3 [endoplasmic reticulum] | several | - | - | -
KLMA_40070_GPI_C26 saturated acyl chain is transferred to the sn-2 position_Gup1p | hexacosanoyl-CoA [endoplasmic reticulum] + KLMA_40070_GPI_G3 [endoplasmic reticulum] => H+[endoplasmic reticulum] + coenzyme A[endoplasmic reticulum] + KLMA_40070_GPI_G4 [endoplasmic reticulum] | several | - | - | -
KLMA_40070_GPI_the lipid moiety is further changed to ceramide consisting of PHS with a hydroxy-C26 fatty acid_Cwh43p_Gpi7p_Mcd4p_complex | ceramide-3(C26) [endoplasmic reticulum] + KLMA_40070_GPI_G4 [endoplasmic reticulum] => 1,2-diacyl-sn-glycerol[endoplasmic reticulum] + KLMA_40070_GPI_G5 [endoplasmic reticulum] | several | - | - | -
KLMA_40070_GPI_removes a PEtN on the second mannose_Ted1p | H2O[endoplasmic reticulum] + KLMA_40070_GPI_G5 [endoplasmic reticulum] => O-phosphoethanolamine [endoplasmic reticulum] + KLMA_40070_GPI_G6 [endoplasmic reticulum] | several | - | - | -
KLMA_40070_GPI_G6_M9_ER demanosylation_s_ERAD3A_sec_Mns1p_complex | 4 H2O[endoplasmic reticulum] + KLMA_40070_GPI_G6_M9_misf_G1 [endoplasmic reticulum] => 4 D-mannose [endoplasmic reticulum] + KLMA_40070_GPI_G6_M9_misf_G2 [endoplasmic reticulum] | several | - | - | -
KLMA_40070_GPI_G6_M9_ERNG_FL_NG_Htm1p_Pdi1P complex ER demanosylation | 4 H2O[endoplasmic reticulum] + KLMA_40070_GPI_G6_M9_misf_G2 [endoplasmic reticulum] => 4 D-mannose [endoplasmic reticulum] + KLMA_40070_GPI_G6_M9_misf_G3 [endoplasmic reticulum] | several | - | - | -
KLMA 40070 GPI G6 M9 GPImisfoldII | H2O[endoplasmic reticulum] + KLMA_40070_GPI_G6_M9_misf_G3 [endoplasmic reticulum] => 6-O-2-O-alpha-D-mannosyl-(1-2)-{alpha-D-mannosyl-2-O-((2-aminoethyl)phosphoryl)-(1-2)-alpha-D-mannosyl-(1-6)-2-O-((2-aminoethyl)phosphoryl)-alpha-D-mannosyl-(1-4)-alpha-D-glucosaminyl}-O-inositol-P-ceramide C (C26) [endoplasmic reticulum] + KLMA_40070_GPI_G6_M9_misf_G4 [endoplasmic reticulum] | several | - | - | -
KLMA_80362_GPI_GPI transfer using sugar and lipid dispatched from misfolded GPI protein_GPIR_complex | 6-O-2-O-alpha-D-mannosyl-(1-2)-{alpha-D-mannosyl-2-O-((2-aminoethyl)phosphoryl)-(1-2)-alpha-D-mannosyl-(1-6)-2-O-((2-aminoethyl)phosphoryl)-alpha-D-mannosyl-(1-4)-alpha-D-glucosaminyl}-O-inositol-P-ceramide C (C26) [endoplasmic reticulum] + KLMA_80362 [endoplasmic reticulum] => H2O[endoplasmic reticulum] + KLMA_80362_GPI_G6 [endoplasmic reticulum] | several | - | - | -
KLMA 80362 GPI G6 ERAD misfold sec Kar2p complex | 6 H2O[endoplasmic reticulum] + 6 ATP [endoplasmic reticulum] + KLMA_80362_GPI_G6 [endoplasmic reticulum] => 6 H+[endoplasmic reticulum] + 6 phosphate [endoplasmic reticulum] + 6 ADP [endoplasmic reticulum] + KLMA_80362_GPI_G6_misf [endoplasmic reticulum] | several | - | - | -
KLMA_80362_GPI_G6_COPII_GPI_ERGL1C_sec_Sec12p_Sar1p_Sec23p_Sec24p_Emp24p_Erp1p_Erp2p_Erv25p_Bos1p_Bet1p_complex Pre budding complex forming for GPI-anchored proteins | H2O[endoplasmic reticulum] + GTP [endoplasmic reticulum] + KLMA_80362_GPI_G6 [endoplasmic reticulum] => H+[endoplasmic reticulum] + GDP [endoplasmic reticulum] + phosphate [endoplasmic reticulum] + KLMA_80362_GPI_G6_GPI_G1_COP [endoplasmic reticulum] | several | - | - | -
KLMA_80362_GPI_G6_COPII_GPI_ERGLB_Sec13p_Sec31p_Sec16p_Sed4p_Sec5p_Sec17p COPII formation | KLMA_80362_GPI_G6_GPI_G1_COP [endoplasmic reticulum] => KLMA 80362 GPI G6 GPI G2 COP [cytoplasm] | several | - | - | -
KLMA_80362_GPI_G6_COPII_GPI_ERGLB_Ypt1p_Uso1p_bug1p_Bet3p_Bet5p_Trs20p_Trs23p_Trs31p_Trs33p COPII fusion | H2O [cytoplasm] + GTP [cytoplasm] + KLMA 80362 GPI G6 GPI G2 COP [cytoplasm] => H+ [cytoplasm] + phosphate [cytoplasm] + GDP [cytoplasm] + KLMA 80362 GPI G6[Golgi] [Golgi] | several | - | - | -
KLMA 40070 GPI G6 M9 cycle accumulation sec acc kar2p complex | 120 H2O[endoplasmic reticulum] + 120 ATP [endoplasmic reticulum] + KLMA_40070_GPI_G6_M9_misf2 [endoplasmic reticulum] => 120 H+[endoplasmic reticulum] + 120 phosphate [endoplasmic reticulum] + 120 ADP [endoplasmic reticulum] + KLMA_40070_GPI_G6_M9_misfolding_acc [endoplasmic reticulum] | several | - | - | -
KLMA_40084_ERNG_FLI_NG_Cwh41p_complex ER Glycan trimming I | 4 H2O[endoplasmic reticulum] + KLMA_40084_G3M9 [endoplasmic reticulum] => 4 D-glucose[endoplasmic reticulum] + KLMA_40084_G2M9 [endoplasmic reticulum] | several | - | - | -
KLMA_40084_ERNG_FLII_NG_Rot2p_complex ER Glycan trimming II | 4 H2O[endoplasmic reticulum] + KLMA_40084_G2M9 [endoplasmic reticulum] => 4 D-glucose[endoplasmic reticulum] + KLMA_40084_G1M9 [endoplasmic reticulum] | several | - | - | -
KLMA_40084_ERNG_FLIII_NG_Rot2p_complex ER Glycan trimming III | 4 H2O[endoplasmic reticulum] + KLMA_40084_G1M9 [endoplasmic reticulum] => 4 D-glucose[endoplasmic reticulum] + KLMA_40084_M9 [endoplasmic reticulum] | several | - | - | -
KLMA_40084_ERNG_FLIV_NG_Mns1p_complex ER demanosylation I | 4 H2O[endoplasmic reticulum] + KLMA_40084_M9 [endoplasmic reticulum] => 4 D-mannose [endoplasmic reticulum] + KLMA_40084_M8 [endoplasmic reticulum] | several | - | - | -
KLMA_40084_M8_COPII_TransM_ERGL1B_sec_Sec12p_Sar1p_Sec23p_Sec24p_Bet1p_Bos1p_complex Pre budding complex forming for soluble proteins | H2O[endoplasmic reticulum] + GTP [endoplasmic reticulum] + KLMA_40084_M8 [endoplasmic reticulum] => H+[endoplasmic reticulum] + GDP [endoplasmic reticulum] + phosphate [endoplasmic reticulum] + KLMA_40084_M8_COP_coated [endoplasmic reticulum] | several | - | - | -
KLMA_40084_M8_COPII_common_ERGLA_Sec12p_Sar1p_Sec23p_Sec24p_Erv29p COPII formation | KLMA_40084_M8_COP_coated [endoplasmic reticulum] => KLMA 40084 M8 COP coated [cytoplasm] | several | - | - | -
KLMA_40084_M8_COPII_common_ERGLA_Ypt1p_Uso1p_bug1p_Bet3p_Bet5p_Trs20p_Trs23p_Trs31p_Trs33p COPII fusion | H2O [cytoplasm] + GTP [cytoplasm] + KLMA 40084 M8 COP coated [cytoplasm] => H+ [cytoplasm] + phosphate [cytoplasm] + GDP [cytoplasm] + KLMA 40084 M8[Golgi] [Golgi] | several | - | - | -
KLMA 40084 M9 ERAD misfold sec Kar2p complex | 14 H2O[endoplasmic reticulum] + 14 ATP [endoplasmic reticulum] + KLMA_40084_M9 [endoplasmic reticulum] => 14 H+[endoplasmic reticulum] + 14 phosphate [endoplasmic reticulum] + 14 ADP [endoplasmic reticulum] + KLMA_40084_M9_misf [endoplasmic reticulum] | several | - | - | -
KLMA_40084_M9_ER demanosylation_s_ERAD3A_sec_Mns1p_complex | 4 H2O[endoplasmic reticulum] + KLMA_40084_M9_misf_G1 [endoplasmic reticulum] => 4 D-mannose [endoplasmic reticulum] + KLMA_40084_M9_misf_G2 [endoplasmic reticulum] | several | - | - | -
KLMA_40084_M9_ERNG_FL_NG_Htm1p_Pdi1P complex ER demanosylation | 4 H2O[endoplasmic reticulum] + KLMA_40084_M9_misf_G2 [endoplasmic reticulum] => 4 D-mannose [endoplasmic reticulum] + KLMA_40084_M9_misf_G3 [endoplasmic reticulum] | several | - | - | -
KLMA 40084 M9 cycle accumulation sec acc kar2p complex | 140 H2O[endoplasmic reticulum] + 140 ATP [endoplasmic reticulum] + KLMA_40084_M9_misf2 [endoplasmic reticulum] => 140 H+[endoplasmic reticulum] + 140 phosphate [endoplasmic reticulum] + 140 ADP [endoplasmic reticulum] + KLMA_40084_M9_misfolding_acc [endoplasmic reticulum] | several | - | - | -
KLMA_40087_OG_M1_ERNG_FLI_NG_Cwh41p_complex ER Glycan trimming I | H2O[endoplasmic reticulum] + KLMA_40087_OG_M1_G3M9 [endoplasmic reticulum] => D-glucose[endoplasmic reticulum] + KLMA_40087_OG_M1_G2M9 [endoplasmic reticulum] | several | - | - | -
KLMA_40087_OG_M1_ERNG_FLII_NG_Rot2p_complex ER Glycan trimming II | H2O[endoplasmic reticulum] + KLMA_40087_OG_M1_G2M9 [endoplasmic reticulum] => D-glucose[endoplasmic reticulum] + KLMA_40087_OG_M1_G1M9 [endoplasmic reticulum] | several | - | - | -
KLMA_40087_OG_M1_ERNG_FLIII_NG_Rot2p_complex ER Glycan trimming III | H2O[endoplasmic reticulum] + KLMA_40087_OG_M1_G1M9 [endoplasmic reticulum] => D-glucose[endoplasmic reticulum] + KLMA_40087_OG_M1_M9 [endoplasmic reticulum] | several | - | - | -
KLMA_40087_OG_M1_ERNG_FLIV_NG_Mns1p_complex ER demanosylation I | H2O[endoplasmic reticulum] + KLMA_40087_OG_M1_M9 [endoplasmic reticulum] => D-mannose [endoplasmic reticulum] + KLMA_40087_OG_M1_M8 [endoplasmic reticulum] | several | - | - | -
KLMA_40087_OG_M1_M8_COPII_TransM_ERGL1B_sec_Sec12p_Sar1p_Sec23p_Sec24p_Bet1p_Bos1p_complex Pre budding complex forming for soluble proteins | H2O[endoplasmic reticulum] + GTP [endoplasmic reticulum] + KLMA_40087_OG_M1_M8 [endoplasmic reticulum] => H+[endoplasmic reticulum] + GDP [endoplasmic reticulum] + phosphate [endoplasmic reticulum] + KLMA_40087_OG_M1_M8_COP_coated [endoplasmic reticulum] | several | - | - | -
KLMA_40087_OG_M1_M8_COPII_common_ERGLA_Sec12p_Sar1p_Sec23p_Sec24p_Erv29p COPII formation | KLMA_40087_OG_M1_M8_COP_coated [endoplasmic reticulum] => KLMA 40087 OG M1 M8 COP coated [cytoplasm] | several | - | - | -
KLMA_40087_OG_M1_M8_COPII_common_ERGLA_Ypt1p_Uso1p_bug1p_Bet3p_Bet5p_Trs20p_Trs23p_Trs31p_Trs33p COPII fusion | H2O [cytoplasm] + GTP [cytoplasm] + KLMA 40087 OG M1 M8 COP coated [cytoplasm] => H+ [cytoplasm] + phosphate [cytoplasm] + GDP [cytoplasm] + KLMA 40087 OG M1 M8[Golgi] [Golgi] | several | - | - | -
KLMA 40087 OG M1 M9 ERAD misfold sec Kar2p complex | 15 H2O[endoplasmic reticulum] + 15 ATP [endoplasmic reticulum] + KLMA_40087_OG_M1_M9 [endoplasmic reticulum] => 15 H+[endoplasmic reticulum] + 15 phosphate [endoplasmic reticulum] + 15 ADP [endoplasmic reticulum] + KLMA_40087_OG_M1_M9_misf [endoplasmic reticulum] | several | - | - | -
KLMA_40087_OG_M1_M9_ER demanosylation_s_ERAD3A_sec_Mns1p_complex | H2O[endoplasmic reticulum] + KLMA_40087_OG_M1_M9_misf_G1 [endoplasmic reticulum] => D-mannose [endoplasmic reticulum] + KLMA_40087_OG_M1_M9_misf_G2 [endoplasmic reticulum] | several | - | - | -
KLMA_40087_OG_M1_M9_ERNG_FL_NG_Htm1p_Pdi1P complex ER demanosylation | H2O[endoplasmic reticulum] + KLMA_40087_OG_M1_M9_misf_G2 [endoplasmic reticulum] => D-mannose [endoplasmic reticulum] + KLMA_40087_OG_M1_M9_misf_G3 [endoplasmic reticulum] | several | - | - | -
KLMA 40087 OG M1 M9 cycle accumulation sec acc kar2p complex | 150 H2O[endoplasmic reticulum] + 150 ATP [endoplasmic reticulum] + KLMA_40087_OG_M1_M9_misf2 [endoplasmic reticulum] => 150 H+[endoplasmic reticulum] + 150 phosphate [endoplasmic reticulum] + 150 ADP [endoplasmic reticulum] + KLMA_40087_OG_M1_M9_misfolding_acc [endoplasmic reticulum] | several | - | - | -
KLMA 40096 ERAD misfold sec Kar2p complex | 14 H2O[endoplasmic reticulum] + 14 ATP [endoplasmic reticulum] + KLMA_40096 [endoplasmic reticulum] => 14 H+[endoplasmic reticulum] + 14 phosphate [endoplasmic reticulum] + 14 ADP [endoplasmic reticulum] + KLMA_40096_misf [endoplasmic reticulum] | several | - | - | -

Subsystem: Transport